Cardiolipin Biosynthesis CL(16:0/16:0/22:5(4Z,7Z,10Z,13Z,16Z)/22:5(4Z,7Z,10Z,13Z,16Z)) (SMP0027031, PW027908)

Organism: Homo sapiens
Category: Metabolite Pathway / Metabolic

Reactions and transport
1. NADH + Dihydroxyacetone phosphate + Hydrogen Ion => NAD + Glycerol 3-phosphate; catalysed by Glycerol-3-phosphate dehydrogenase [NAD(+)], cytoplasmic (GPD1)
2. Palmityl-CoA + Glycerol 3-phosphate => Coenzyme A + LPA(16:0/0:0); catalysed by Glycerol-3-phosphate acyltransferase 1, mitochondrial (GPAM)
3. Palmityl-CoA + LPA(16:0/0:0) => Coenzyme A + PA(16:0/16:0); catalysed by 1-acyl-sn-glycerol-3-phosphate acyltransferase epsilon (AGPAT5)
4. Cytidine triphosphate + PA(16:0/16:0) => Pyrophosphate + CDP-DG(16:0/16:0); catalysed by Phosphatidate cytidylyltransferase 2 (CDS2); EC 2.7.7.41
5. Glycerol 3-phosphate + CDP-DG(16:0/16:0) => Cytidine monophosphate + PGP(16:0/16:0); catalysed by CDP-diacylglycerol--glycerol-3-phosphate 3-phosphatidyltransferase, mitochondrial (PGS1); EC 2.7.8.5
6. Water + PGP(16:0/16:0) => PG(16:0/16:0) + Phosphate; catalysed by Phosphatidylglycerophosphatase and protein-tyrosine phosphatase 1 (PTPMT1)
7. PG(16:0/16:0) + CDP-DG(22:5(4Z,7Z,10Z,13Z,16Z)/22:5(4Z,7Z,10Z,13Z,16Z)) => Cytidine monophosphate + CL(16:0/16:0/22:5(4Z,7Z,10Z,13Z,16Z)/22:5(4Z,7Z,10Z,13Z,16Z)); catalysed by Cardiolipin synthase (CRLS1)

Linked pathways
Glycolysis via Dihydroxyacetone phosphate

Proteins
Phosphatidate cytidylyltransferase 2 (CDS2, O95674); Cardiolipin synthase (CRLS1, Q9UJA2); CDP-diacylglycerol--glycerol-3-phosphate 3-phosphatidyltransferase, mitochondrial (PGS1, Q32NB8); Glycerol-3-phosphate acyltransferase 1, mitochondrial (GPAM, Q9HCL2); Glycerol-3-phosphate dehydrogenase [NAD(+)], cytoplasmic (GPD1, P21695); Phosphatidylglycerophosphatase and protein-tyrosine phosphatase 1 (PTPMT1, Q8WUK0); 1-acyl-sn-glycerol-3-phosphate acyltransferase epsilon (AGPAT5, Q9NUQ2)

Metabolites
CDP-DG(16:0/16:0); CDP-DG(22:5(4Z,7Z,10Z,13Z,16Z)/22:5(4Z,7Z,10Z,13Z,16Z)); CL(16:0/16:0/22:5(4Z,7Z,10Z,13Z,16Z)/22:5(4Z,7Z,10Z,13Z,16Z)); Coenzyme A; Cytidine monophosphate; Cytidine triphosphate; Dihydroxyacetone phosphate; Glycerol 3-phosphate; Hydrogen Ion; LPA(16:0/0:0); NAD; NADH; PA(16:0/16:0); PG(16:0/16:0); PGP(16:0/16:0); Palmityl-CoA; Phosphate; Pyrophosphate; Water

Description
Cardiolipin (CL) is an important component of the inner mitochondrial membrane where it constitutes about 20% of the total lipid composition. It is essential for the optimal function of numerous enzymes that are involved in mitochondrial energy metabolism. (Wikipedia) Cardiolipin biosynthesis occurs mainly in the mitochondria, but there also exists an alternative synthesis route for CDP-diacylglycerol that takes place in the endoplasmic reticulum. This second route may supplement this pathway. All membrane-localized enzymes are coloured dark green in the image. First, dihydroxyacetone phosphate (or glycerone phosphate) from glycolysis is used by the cytosolic enzyme glycerol-3-phosphate dehydrogenase [NAD(+)] to synthesize sn-glycerol 3-phosphate. Second, the mitochondrial outer membrane enzyme glycerol-3-phosphate acyltransferase esterifies an acyl-group to the sn-1 position of sn-glycerol 3-phosphate to form 1-acyl-sn-glycerol 3-phosphate (lysophosphatidic acid or LPA). Third, the enzyme 1-acyl-sn-glycerol-3-phosphate acyltransferase converts LPA into phosphatidic acid (PA or 1,2-diacyl-sn-glycerol 3-phosphate) by esterifying an acyl-group to the sn-2 position of the glycerol backbone. PA is then transferred to the inner mitochondrial membrane to continue cardiolipin synthesis. Fourth, magnesium-dependent phosphatidate cytidylyltransferase catalyzes the conversion of PA into CDP-diacylglycerol. Fifth, CDP-diacylglycerol--glycerol-3-phosphate 3-phosphatidyltransferase synthesizes phosphatidylglycerophosphate (PGP). Sixth, phosphatidylglycerophosphatase and protein-tyrosine phosphatase dephosphorylates PGP to form phosphatidylglycerol (PG). Last, cardiolipin synthase catalyzes the synthesis of cardiolipin by transferring a phosphatidyl group from a second CDP-diacylglycerol to PG. It requires a divalent metal cation cofactor.

References
PMID 16678169, PMID 21173190, PMID 22409430, PMID 18238778, PMID 16460752, PMID 24549054, PMID 7772607, PMID 14702039, PMID 17974005